One subsystem of Acinetobacter_baumannii_KBase_DEMETER (hzauzqy/Exogenous-Nutrients), a genome-scale metabolic model of Acinetobacter baumannii: 13 reactions and 6 genes.

- D-Erythrose 4-phosphate + H2O + NAD+ ⇌ 4-Phospho-D-erythronate + 2 H+ + NADH in the cytosol. Erythrose 4-phosphate dehydrogenase (EC 1.2.1.72), no gene assigned.
- 4-Phospho-D-erythronate + NAD+ ⇌ H+ + NADH + 2-Oxo-3-hydroxy-4-phosphobutanoate in the cytosol. Erythronate 4-phosphate (4per) dehydrogenase (EC 1.1.1.290), encoded by Acinetobacter_baumannii_ATCC_19606.fna_assembly.RAST.CDS.583.
- L-glutamate + 2-Oxo-3-hydroxy-4-phosphobutanoate ⇌ 2-Oxoglutarate + O-Phospho-4-hydroxy-L-threonine in the cytosol. O-Phospho-4-hydroxy-L-threonine:2-oxoglutarate aminotransferase (EC 2.6.1.52), encoded by Acinetobacter_baumannii_ATCC_19606.fna_assembly.RAST.CDS.607.
- H2O + O-Phospho-4-hydroxy-L-threonine → 4-Hydroxy-L-threonine + phosphate in the cytosol. 4-Hydroxy-L-threonine synthase (EC 4.2.3, 4.2.3.1), encoded by Acinetobacter_baumannii_ATCC_19606.fna_assembly.RAST.CDS.3207.
- NAD+ + O-Phospho-4-hydroxy-L-threonine ⇌ 2-Amino-3-oxo-4-phosphonooxybutyrate + H+ + NADH in the cytosol. NAD-dependent threonine 4-phosphate dehydrogenase, encoded by Acinetobacter_baumannii_ATCC_19606.fna_assembly.RAST.CDS.280.
- NAD+ + O-Phospho-4-hydroxy-L-threonine ⇌ 3-Amino-2-oxopropyl phosphate + CO2 + NADH in the cytosol. 4-(phosphonooxy)threonine:NAD oxidoreductase, encoded by Acinetobacter_baumannii_ATCC_19606.fna_assembly.RAST.CDS.280.
- 3-Amino-2-oxopropyl phosphate + 1-deoxy-D-xylulose 5-phosphate → 2 H2O + H+ + Pyridoxine 5-phosphate + phosphate in the cytosol. pyridoxine 5-phosphate synthase, encoded by Acinetobacter_baumannii_ATCC_19606.fna_assembly.RAST.CDS.674.
- O2 + Pyridoxine 5-phosphate → Hydrogen peroxide + Pyridoxal 5-phosphate in the cytosol. Pyridoxine 5-Phosphate Oxidase, encoded by Acinetobacter_baumannii_ATCC_19606.fna_assembly.RAST.CDS.3657.
- NAD+ + Pyridoxine 5-phosphate → H+ + NADH + Pyridoxal 5-phosphate in the cytosol. pyridoxine 5-phosphate oxidase (anaerboic, no gene assigned.
- ATP + Pyridoxamine → ADP + H+ + Pyridoxamine 5-phosphate in the cytosol. Pyridoxamine Kinase (EC 2.7.1.35), no gene assigned.
- H2O + O2 + Pyridoxamine 5-phosphate → Hydrogen peroxide + Ammonium + Pyridoxal 5-phosphate in the cytosol. Pyridoxamine 5-Phosphate Oxidase, encoded by Acinetobacter_baumannii_ATCC_19606.fna_assembly.RAST.CDS.3657.
- ATP + Pyridoxal → ADP + H+ + Pyridoxal 5-phosphate in the cytosol. Pyridoxal Kinase (EC 2.7.1.35), no gene assigned.
- ATP + Pyridoxine → ADP + H+ + Pyridoxine 5-phosphate in the cytosol. Pyridoxine Kinase (EC 2.7.1.35), no gene assigned.

Subsystem: Vitamin B6 metabolism